One subsystem of Roseibacterium-elongatum (paromita98/RECONSTRUCTION-OF-GENOME-SCALE-METABOLIC-MODEL), a genome-scale metabolic model of Roseicyclus elongatus: 21 reactions and 1 gene.

1. GTP 7,8-8,9-dihydrolase, EC 3.5.4.16
   H2O + GTP → 2 H+ + Formate + 7,8-Dihydroneopterin 3'-triphosphate  (cytosol)
   Genes: NZ_CP004372_1_3192279_3191326

2. formamidopyrimidine nucleoside triphosphate amidohydrolase, EC 3.5.4.16
   H2O + Formamidopyrimidine nucleoside triphosphate ⇌ H+ + Formate + 2,5-Diaminopyrimidine nucleoside triphosphate  (cytosol)
   Genes: NZ_CP004372_1_3192279_3191326

3. 2,5-Diaminopyrimidine nucleoside triphosphate mutase, EC 3.5.4.16
   2,5-Diaminopyrimidine nucleoside triphosphate ⇌ 2,5-Diamino-6-(5'-triphosphoryl-3',4'-trihydroxy-2'-oxopentyl)- amino-4-oxopyrimidine  (cytosol)
   Genes: NZ_CP004372_1_3192279_3191326

4. 2-Amino-4-hydroxy-6-(erythro-1,2,3-trihydroxypropyl) dihydropteridine triphosphate hydrolase, EC 3.5.4.16
   2,5-Diamino-6-(5'-triphosphoryl-3',4'-trihydroxy-2'-oxopentyl)- amino-4-oxopyrimidine → H2O + 7,8-Dihydroneopterin 3'-triphosphate  (cytosol)
   Genes: NZ_CP004372_1_3192279_3191326

5. 2-Amino-4-hydroxy-6-(erythro-1,2,3-trihydroxypropyl) dihydropteridine triphosphate phosphohydrolase (alkaline optimum), EC 3.1.3.2, 3.1.3.1
   3 H2O + 7,8-Dihydroneopterin 3'-triphosphate → 3 Phosphate + 2 H+ + Dihydroneopterin  (cytosol)

6. 2-amino-4-hydroxy-6-(D-erythro-1,2,3-trihydroxypropyl)-7,8-dihydropteridine glycolaldehyde-lyase, EC 4.1.2.25
   Dihydroneopterin → Glycolaldehyde + 6-hydroxymethyl dihydropterin  (cytosol)

7. 2-amino-4-hydroxy-6-hydroxymethyl-7,8-dihydropteridine:4-aminobenzoate 2-amino-4-hydroxydihydropteridine-6-methenyltransferase, EC 2.5.1.15
   ABEE + 6-hydroxymethyl dihydropterin → H2O + Dihydropteroate  (cytosol)

8. 7,8-dihydropteroate:L-glutamate ligase (ADP-forming), EC 6.3.2.12
   ATP + L-Glutamate + Dihydropteroate → Phosphate + H+ + ADP + Dihydrofolate  (cytosol)

9. 5,6,7,8-Tetrahydrofolate:NAD+ oxidoreductase, EC 1.5.1.3, 1.5.1.4
   NAD + Tetrahydrofolate ⇌ H+ + NADH + Dihydrofolate  (cytosol)

10. 5,6,7,8-Tetrahydrofolate:NADP+ oxidoreductase, EC 1.5.1.3, 1.5.1.4
   NADP + Tetrahydrofolate ⇌ H+ + NADPH + Dihydrofolate  (cytosol)

11. Dihydrofolate:NAD+ oxidoreductase, EC 1.5.1.3, 1.5.1.4
   NAD + Dihydrofolate ⇌ H+ + NADH + Folate  (cytosol)

12. Dihydrofolate:NADP+ oxidoreductase, EC 1.5.1.3, 1.5.1.4
   H+ + NADPH + Folate → NADP + Dihydrofolate  (cytosol)

13. 5,6,7,8-tetrahydrofolate:NADP+ oxidoreductase, EC 1.5.1.3, 1.5.1.4
   2 H+ + 2 NADPH + Folate → 2 NADP + Tetrahydrofolate  (cytosol)

14. 5,6,7,8-Tetrahydrofolate:NAD+ oxidoreductase, EC 1.5.1.3, 1.5.1.4
   2 H+ + 2 NADH + Folate → 2 NAD + Tetrahydrofolate  (cytosol)

15. GTP 8,9-hydrolase, EC 3.5.4.16
   H2O + GTP → H+ + Formamidopyrimidine nucleoside triphosphate  (cytosol)
   Genes: NZ_CP004372_1_3192279_3191326

16. Glycerone phosphate phosphohydrolase (alkaline optimum), EC 3.1.3.2
   H2O + Glycerone-phosphate → Phosphate + Glycerone  (cytosol)

17. 10-Formyltetrahydrofolate:L-glutamate ligase (ADP-forming), EC 6.3.2.12
   ATP + L-Glutamate + 10-Formyltetrahydrofolate → Phosphate + H+ + ADP + 10-Formyl-THF-L-glutamate  (cytosol)

18. thiamin monophosphate phosphohydrolase, EC 3.1.3.2
   H2O + Thiamine phosphate → Phosphate + Thiamin  (cytosol)

19. 4-Nitrophenyl phosphate phosphohydrolase, EC 3.1.3.2
   H2O + 4-Nitrophenyl phosphate → Phosphate + PNP  (cytosol)

20. 2-amino-4-hydroxy-6-hydroxymethyl-7,8-dihydropteridine-diphosphate:4-aminobenzoate 2-amino-4-hydroxydihydropteridine-6-methenyltransferase, EC 2.5.1.15
   ABEE + 2-Amino-4-hydroxy-6-hydroxymethyl-7-8-dihydropteridinediphosphate → PPi + H+ + Dihydropteroate  (cytosol)

21. alkaline phosphatase, EC 3.1.3.2, 3.1.3.1
   H2O + ethylphosphate → Phosphate + Ethanol  (cytosol)

Subsystem: FOLATE-SYN-GS1